One subsystem of Model Exported from COBRA Toolbox (emilpaulitz/PCM), a genome-scale metabolic model of an organism or community that the file does not name: 44 reactions and 17 genes.

1. CDP-ME_kinase, EC 2.7.1.148
   Adenosine 5-triphosphate + 4-Cytidine_5-diphospho-2-C-methyl-D-erythritol + 0.487235 prot_G00615 -> Adenosine 5-diphosphate + H+, proton + 2-Phospho-4-cytidine_5-diphospho-2-C-methyl-D-erythritol  (chloroplast)
   Genes: ATSus_1_2G26200

2. 1-deoxy-D-xylulose-5-phosphate_isomeroreductase (reversible), EC 1.1.1.267
   Nicotinamide adenine dinucleotide phosphate - reduced + H+, proton + 1-Deoxy-D-xylulose_5-phosphate + 2.7279 prot_G01313 -> Nicotinamide adenine dinucleotide phosphate + 2-C-Methyl-D-erythritol_4-phosphate  (chloroplast)
   Genes: ATSus_1_5G61320

3. 1-deoxy-D-xylulose-5-phosphate_isomeroreductase, EC 1.1.1.267
   Nicotinamide adenine dinucleotide phosphate + 2-C-Methyl-D-erythritol_4-phosphate + 2.7279 prot_G01313 -> Nicotinamide adenine dinucleotide phosphate - reduced + H+, proton + 1-Deoxy-D-xylulose_5-phosphate  (chloroplast)
   Genes: ATSus_1_5G61320

4. 1-deoxy-D-xylulose-5-phosphate_synthase, EC 2.2.1.7
   Pyruvate + H+, proton + Glyceraldehyde 3-phosphate + 33.4733 prot_G00999 -> 1-Deoxy-D-xylulose_5-phosphate + CO2, carbon dioxide  (chloroplast)
   Genes: ATSus_1_4G22840

5. (E)-4-hydroxy-3-methylbut-2-enyl-diphosphate synthase, EC 1.17.7.1
   H+, proton + 2 Reduced ferredoxin + 2-C-Methyl-D-erythritol 2 4-cyclodiphosphate + 0.447505 prot_standard -> H2O, water + 2 Oxidized ferredoxin + [PR0101] 1-Hydroxy-2-methyl-2-butenyl_4-diphosphate  (chloroplast)

6. isopentenyl-diphosphate:ferredoxin oxidoreductase, EC 1.17.7.4
   2 H+, proton + 2 Reduced ferredoxin + [PR0101] 1-Hydroxy-2-methyl-2-butenyl_4-diphosphate + 3.32973 prot_G01147 -> H2O, water + [PR0101] Isopentenyl_diphosphate + 2 Oxidized ferredoxin  (chloroplast)
   Genes: ATSus_1_4G41700

7. dimethylallyltranstransferase_d0, EC 2.5.1.1
   [PR0101] Isopentenyl_diphosphate + Dimethylallyl_diphosphate + 0.447505 prot_standard -> Diphosphate, Pyrophosphate + Geranyl_diphosphate  (chloroplast)

8. geranylgeranyl_pyrophosphate_synthetase_d0 (reversible), EC 2.5.1.29
   Diphosphate, Pyrophosphate + Geranylgeranyl_diphosphate + 8.15051 prot_G00830 -> [PR0101] Isopentenyl_diphosphate + [PR010301] trans_trans-Farnesyl_diphosphate  (chloroplast)
   Genes: ATSus_1_3G23630

9. (2E,6E)-farnesyl diphosphate synthase, EC 2.5.1.10
   [PR0101] Isopentenyl_diphosphate + Geranyl_diphosphate + 18.2971 prot_G00830 -> Diphosphate, Pyrophosphate + [PR010301] trans_trans-Farnesyl_diphosphate  (chloroplast)
   Genes: ATSus_1_3G23630

10. geranylgeranyl_pyrophosphate_synthetase_d0 (reversible), EC 2.5.1.29
   Diphosphate, Pyrophosphate + Geranylgeranyl_diphosphate + 8.12197 prot_G00917 -> [PR0101] Isopentenyl_diphosphate + [PR010301] trans_trans-Farnesyl_diphosphate  (chloroplast)
   Genes: ATSus_1_3G23660

11. (2E,6E)-farnesyl diphosphate synthase, EC 2.5.1.10
   [PR0101] Isopentenyl_diphosphate + Geranyl_diphosphate + 18.233 prot_G00917 -> Diphosphate, Pyrophosphate + [PR010301] trans_trans-Farnesyl_diphosphate  (chloroplast)
   Genes: ATSus_1_3G23660

12. geranylgeranyl_pyrophosphate_synthetase_d0 (reversible), EC 2.5.1.29
   Diphosphate, Pyrophosphate + Geranylgeranyl_diphosphate + 8.18611 prot_G00783 -> [PR0101] Isopentenyl_diphosphate + [PR010301] trans_trans-Farnesyl_diphosphate  (chloroplast)
   Genes: ATSus_1_3G23680

13. (2E,6E)-farnesyl diphosphate synthase, EC 2.5.1.10
   [PR0101] Isopentenyl_diphosphate + Geranyl_diphosphate + 18.377 prot_G00783 -> Diphosphate, Pyrophosphate + [PR010301] trans_trans-Farnesyl_diphosphate  (chloroplast)
   Genes: ATSus_1_3G23680

14. geranylgeranyl_pyrophosphate_synthetase_d0 (reversible), EC 2.5.1.29
   Diphosphate, Pyrophosphate + Geranylgeranyl_diphosphate + 8.05758 prot_G00785 -> [PR0101] Isopentenyl_diphosphate + [PR010301] trans_trans-Farnesyl_diphosphate  (chloroplast)
   Genes: ATSus_1_3G38760

15. (2E,6E)-farnesyl diphosphate synthase, EC 2.5.1.10
   [PR0101] Isopentenyl_diphosphate + Geranyl_diphosphate + 18.0884 prot_G00785 -> Diphosphate, Pyrophosphate + [PR010301] trans_trans-Farnesyl_diphosphate  (chloroplast)
   Genes: ATSus_1_3G38760

16. geranylgeranyl_pyrophosphate_synthetase_d0 (reversible), EC 2.5.1.29
   Diphosphate, Pyrophosphate + Geranylgeranyl_diphosphate + 8.45076 prot_G00969 -> [PR0101] Isopentenyl_diphosphate + [PR010301] trans_trans-Farnesyl_diphosphate  (chloroplast)
   Genes: ATSus_1_4G44060

17. (2E,6E)-farnesyl diphosphate synthase, EC 2.5.1.10
   [PR0101] Isopentenyl_diphosphate + Geranyl_diphosphate + 18.9711 prot_G00969 + 16.606 prot_G01061 -> Diphosphate, Pyrophosphate + [PR010301] trans_trans-Farnesyl_diphosphate  (chloroplast)
   Genes: ATSus_1_4G44060 and ATSus_1_4G45680

18. geranylgeranyl_pyrophosphate_synthetase_d0 (reversible), EC 2.5.1.29
   Diphosphate, Pyrophosphate + Geranylgeranyl_diphosphate + 11.6275 prot_Q76FS5 -> [PR0101] Isopentenyl_diphosphate + [PR010301] trans_trans-Farnesyl_diphosphate  (chloroplast)
   Genes: At1g17050

19. geranylgeranyl pyrophosphate synthetase d0, EC 2.5.1.29
   [PR0101] Isopentenyl_diphosphate + [PR010301] trans_trans-Farnesyl_diphosphate + 8.15051 prot_G00830 -> Diphosphate, Pyrophosphate + Geranylgeranyl_diphosphate  (chloroplast)
   Genes: ATSus_1_3G23630

20. geranylgeranyl_pyrophosphate_synthetase_d0 (reversible), EC 2.5.1.29
   Diphosphate, Pyrophosphate + Geranylgeranyl_diphosphate + 11.2293 prot_Q8S948 -> [PR0101] Isopentenyl_diphosphate + [PR010301] trans_trans-Farnesyl_diphosphate  (chloroplast)
   Genes: At1g78510

21. geranylgeranyl pyrophosphate synthetase d0, EC 2.5.1.29
   [PR0101] Isopentenyl_diphosphate + [PR010301] trans_trans-Farnesyl_diphosphate + 8.12197 prot_G00917 -> Diphosphate, Pyrophosphate + Geranylgeranyl_diphosphate  (chloroplast)
   Genes: ATSus_1_3G23660

22. geranylgeranyl_pyrophosphate_synthetase_d0 (reversible), EC 2.5.1.29
   Diphosphate, Pyrophosphate + Geranylgeranyl_diphosphate + 8.45076 prot_G00969 + 7.39722 prot_G01061 -> [PR0101] Isopentenyl_diphosphate + [PR010301] trans_trans-Farnesyl_diphosphate  (chloroplast)
   Genes: ATSus_1_4G44060 and ATSus_1_4G45680

23. geranylgeranyl pyrophosphate synthetase d0, EC 2.5.1.29
   [PR0101] Isopentenyl_diphosphate + [PR010301] trans_trans-Farnesyl_diphosphate + 8.18611 prot_G00783 -> Diphosphate, Pyrophosphate + Geranylgeranyl_diphosphate  (chloroplast)
   Genes: ATSus_1_3G23680

24. 2-C-methyl-D-erythritol_4-phosphate_cytidylyltransferase (reversible), EC 2.7.7.60
   Diphosphate, Pyrophosphate + 4-Cytidine_5-diphospho-2-C-methyl-D-erythritol + 0.310545 prot_G00510 -> H+, proton + 2-C-Methyl-D-erythritol_4-phosphate + Cytidine triphosphate  (chloroplast)
   Genes: ATSus_1_2G11480

25. 2-C-methyl-D-erythritol 4-phosphate cytidylyltransferase, EC 2.7.7.60
   H+, proton + 2-C-Methyl-D-erythritol_4-phosphate + Cytidine triphosphate + 0.310545 prot_G00510 -> Diphosphate, Pyrophosphate + 4-Cytidine_5-diphospho-2-C-methyl-D-erythritol  (chloroplast)
   Genes: ATSus_1_2G11480

26. geranylgeranyl reductase, EC 1.3.1.83
   3 Nicotinamide adenine dinucleotide phosphate - reduced + 3 H+, proton + Geranylgeranyl_diphosphate + 0.28796 prot_G00310 -> 3 Nicotinamide adenine dinucleotide phosphate + [PR010401] Phytyl_diphosphate  (chloroplast)
   Genes: ATSus_1_1G66370

27. geranylgeranyl-diphosphate:isopentenyl-diphosphate transtransferase, EC 2.5.1.81
   3 H+, proton + [PR0101] Isopentenyl_diphosphate + Geranylgeranyl_diphosphate + 0.447505 prot_standard -> Diphosphate, Pyrophosphate + all-trans-Pentaprenyl diphosphate  (chloroplast)
   Note: Imported from aragem model, gpr from Uniprot

28. dimethylallyl diphosphate:ferredoxin oxidoreductase, EC 1.17.7.4
   2 H+, proton + 2 Reduced ferredoxin + [PR0101] 1-Hydroxy-2-methyl-2-butenyl_4-diphosphate + 3.32973 prot_G01147 -> H2O, water + 2 Oxidized ferredoxin + Dimethylallyl_diphosphate  (chloroplast)
   Genes: ATSus_1_4G41700

29. isopentenyl-diphosphate Delta3-Delta2-isomerase (reversible), EC 5.3.3.2
   Dimethylallyl_diphosphate + 0.000255333 prot_G00860 -> [PR0101] Isopentenyl_diphosphate  (chloroplast)
   Genes: ATSus_1_3G11860

30. geranylgeranyl pyrophosphate synthetase d0, EC 2.5.1.29
   [PR0101] Isopentenyl_diphosphate + [PR010301] trans_trans-Farnesyl_diphosphate + 8.05758 prot_G00785 -> Diphosphate, Pyrophosphate + Geranylgeranyl_diphosphate  (chloroplast)
   Genes: ATSus_1_3G38760

31. geranylgeranyl-diphosphate:isopentenyl-diphosphate transferase (adding 2 isopentenyl units), EC 2.5.1.82
   3 H+, proton + 2 [PR0101] Isopentenyl_diphosphate + Geranylgeranyl_diphosphate + 0.447505 prot_standard -> 2 Diphosphate, Pyrophosphate + all-trans-Hexaprenyl diphosphate  (chloroplast)
   Note: Evidence and GPR from Uniprot or BRENDA

32. geranylgeranyl pyrophosphate synthetase d0, EC 2.5.1.29
   [PR0101] Isopentenyl_diphosphate + [PR010301] trans_trans-Farnesyl_diphosphate + 8.45076 prot_G00969 -> Diphosphate, Pyrophosphate + Geranylgeranyl_diphosphate  (chloroplast)
   Genes: ATSus_1_4G44060

33. geranylgeranyl pyrophosphate synthetase d0, EC 2.5.1.29
   [PR0101] Isopentenyl_diphosphate + [PR010301] trans_trans-Farnesyl_diphosphate + 11.6275 prot_Q76FS5 -> Diphosphate, Pyrophosphate + Geranylgeranyl_diphosphate  (chloroplast)
   Genes: At1g17050

34. geranylgeranyl pyrophosphate synthetase d0, EC 2.5.1.29
   [PR0101] Isopentenyl_diphosphate + [PR010301] trans_trans-Farnesyl_diphosphate + 11.2293 prot_Q8S948 -> Diphosphate, Pyrophosphate + Geranylgeranyl_diphosphate  (chloroplast)
   Genes: At1g78510

35. geranylgeranyl pyrophosphate synthetase d0, EC 2.5.1.29
   [PR0101] Isopentenyl_diphosphate + [PR010301] trans_trans-Farnesyl_diphosphate + 8.45076 prot_G00969 + 7.39722 prot_G01061 -> Diphosphate, Pyrophosphate + Geranylgeranyl_diphosphate  (chloroplast)
   Genes: ATSus_1_4G44060 and ATSus_1_4G45680

36. isopentenyl-diphosphate Delta3-Delta2-isomerase, EC 5.3.3.2
   [PR0101] Isopentenyl_diphosphate + 0.000255333 prot_G00860 -> Dimethylallyl_diphosphate  (chloroplast)
   Genes: ATSus_1_3G11860

37. isopentenyl-diphosphate Delta3-Delta2-isomerase (reversible), EC 5.3.3.2
   Dimethylallyl_diphosphate + 0.000257832 prot_G01374 -> [PR0101] Isopentenyl_diphosphate  (chloroplast)
   Genes: ATSus_1_5G24090

38. isopentenyl-diphosphate Delta3-Delta2-isomerase, EC 5.3.3.2
   [PR0101] Isopentenyl_diphosphate + 0.000257832 prot_G01374 -> Dimethylallyl_diphosphate  (chloroplast)
   Genes: ATSus_1_5G24090

39. dimethylallyl-diphosphate diphosphate-lyase (isoprene-forming), EC 4.2.3.27
   Dimethylallyl_diphosphate + 0.447505 prot_standard -> Diphosphate, Pyrophosphate + Isoprene  (chloroplast)
   Note: Evidence and GPR from Uniprot or BRENDA

40. (2E,6E)-farnesyl-diphosphate:isopentenyl-diphosphate farnesyltranstransferase (adding 3 isopentenyl units), EC 2.5.1.83
   3 H+, proton + 3 [PR0101] Isopentenyl_diphosphate + [PR010301] trans_trans-Farnesyl_diphosphate + 0.447505 prot_standard -> 3 Diphosphate, Pyrophosphate + all-trans-Hexaprenyl diphosphate  (chloroplast)
   Note: Evidence and GPR from Uniprot or BRENDA

41. (2E,6E)-farnesyl-diphosphate:isopentenyl-diphosphate farnesyltranstransferase (adding 4 isopentenyl units), EC 2.5.1.30
   3 H+, proton + 4 [PR0101] Isopentenyl_diphosphate + [PR010301] trans_trans-Farnesyl_diphosphate + 0.447505 prot_standard -> 4 Diphosphate, Pyrophosphate + all-trans-Heptaprenyl diphosphate  (chloroplast)
   Note: Evidence and GPR from Uniprot or BRENDA

42. (2E,6E)-farnesyl-diphosphate:isopentenyl-diphosphate farnesyltranstransferase (adding 5 isopentenyl units), EC 2.5.1.90
   3 H+, proton + 5 [PR0101] Isopentenyl_diphosphate + [PR010301] trans_trans-Farnesyl_diphosphate + 0.447505 prot_standard -> 5 Diphosphate, Pyrophosphate + all-trans-Octaprenyl diphosphate  (chloroplast)
   Note: Evidence and GPR from Uniprot or BRENDA

43. geranyl-diphosphate:isopentenyl-diphosphate transtransferase (adding 7 isopentenyl units), EC 2.5.1.84
   3 H+, proton + 7 [PR0101] Isopentenyl_diphosphate + Geranyl_diphosphate + 0.447505 prot_standard -> 7 Diphosphate, Pyrophosphate + all-trans-Nonaprenyl diphosphate  (chloroplast)
   Note: Imported from aragem model, gpr from Uniprot

44. 2-Phospho-4-(cytidine 5'-diphospho)-2-C-methyl-D-erythritol CMP-lyase (cyclizing), EC 4.6.1.12
   2-Phospho-4-cytidine_5-diphospho-2-C-methyl-D-erythritol + 2.29756 prot_G00318 -> 2-C-Methyl-D-erythritol 2 4-cyclodiphosphate + Cytidine 5-monophosphate  (chloroplast)
   Genes: ATSus_1_1G56570

Genes: ATSus_1_2G26200, ATSus_1_5G61320, ATSus_1_4G22840, ATSus_1_3G23630, ATSus_1_3G23660, ATSus_1_3G23680, ATSus_1_3G38760, ATSus_1_4G44060, ATSus_1_4G45680, At1g17050, At1g78510, ATSus_1_2G11480, ATSus_1_3G11860, ATSus_1_5G24090, ATSus_1_1G66370, ATSus_1_1G56570, ATSus_1_4G41700

Subsystem: terpenoid backbone biosynthesis